One subsystem of AGORA2 Streptococcus pneumoniae PNI0153, a genome-scale metabolic model of Streptococcus pneumoniae PNI0153, version 2.01: 23 reactions and 17 genes.

1. 4-amino-4-deoxychorismate synthase, EC 2.6.1.85
   chorismate + L-glutamine → 4-amino-4-deoxychorismate + L-glutamate  (cytosol)
   Genes: 1159094.3.1251_21.peg or 1159094.3.327_22.peg

2. 4-aminobenzoate synthase, EC 4.1.3.38
   4-amino-4-deoxychorismate → 4-Aminobenzoate + H+ + Pyruvate  (cytosol)
   Genes: 1159094.3.327_22.peg

3. dihydropteroate synthase, EC 2.5.1.15
   2-Amino-4-hydroxy-6-hydroxymethyl-7,8-dihydropteridine + 4-Aminobenzoate → Dihydropteroate + H2O  (cytosol)
   Genes: PNI0153_RS12820

4. dihydrofolate synthase, EC 6.3.2.12
   ATP + Dihydropteroate + L-glutamate → ADP + 7,8-Dihydrofolate + H+ + phosphate  (cytosol)
   Genes: 1159094.3.1891_11_19.peg or 1159094.3.1983_11_19.peg

5. dihydrofolate reductase, EC 1.5.1.3
   7,8-Dihydrofolate + NADP+ ⇌ Folate + NADPH  (cytosol)
   Genes: PNI0153_RS08115

6. Dihydrofolate Reductase, EC 1.5.1.3
   7,8-Dihydrofolate + H+ + NADPH ⇌ NADP+ + 5,6,7,8-Tetrahydrofolate  (cytosol)
   Genes: 1159094.3.1019_12.peg

7. TetrahydrofolateL-glutamate gamma-ligase (ADP-forming), EC 6.3.2.17
   ATP + L-glutamate + 5,6,7,8-Tetrahydrofolate → ADP + H+ + phosphate + Tetrahydrofolyl-[Glu](2)  (cytosol)
   Genes: 1159094.3.1891_11_19.peg or 1159094.3.1983_11_19.peg

8. Formate-Tetrahydrofolate Ligase, EC 6.3.2.17
   ATP + Formate + 5,6,7,8-Tetrahydrofolate → 10-Formyltetrahydrofolate + ADP + phosphate  (cytosol)
   Genes: PNI0153_RS10070

9. Folylpolyglutamate Synthetase (10Fthf), EC 6.3.2.17
   10-Formyltetrahydrofolate + ATP + 4 L-glutamate → 10-formyltetrahydrofolate-[Glu](5) + ADP + 3 H2O + H+ + phosphate  (cytosol)
   Genes: (PNI0153_RS12380 or PNI0153_RS12825) and (PNI0153_RS12825 or PNI0153_RS12380)

10. Methenyltetrahydrofolate Cyclohydrolase, EC 3.5.4.9
   H2O + 5,10-Methenyltetrahydrofolate ⇌ 10-Formyltetrahydrofolate + H+  (cytosol)
   Genes: PNI0153_RS10070 or (PNI0153_RS04005 and PNI0153_RS04005)

11. dihydropteroate synthase, EC 2.5.1.15
   2-Amino-4-hydroxy-6-hydroxymethyl-7,8-dihydropteridine diphosphate + 4-Aminobenzoate → Dihydropteroate + Diphosphate  (cytosol)
   Genes: 1159094.3.1982.peg

12. Meso-diaminopimelate D-dehydrogenase, EC 1.4.1.16
   meso-2,6-Diaminoheptanedioate + H2O + NADP+ ⇌ H+ + L-2-Amino-6-oxopimelate + NADPH + Ammonium  (cytosol)
   Genes: 1159094.3.901.peg

13. Dihydroneopterin triphosphate pyrophosphatase, EC 3.6.1.-
   7,8-dihydroneopterin 3-triphosphate(4-) + H2O → Dihydroneopterin monophosphate + H+ + Diphosphate  (cytosol)

14. Dihydroneopterin monophosphate dephosphorylase, EC 3.6.1.-
   Dihydroneopterin monophosphate + H2O → Dihydroneopterin + phosphate  (cytosol)

15. dihydroneopterin aldolase, EC 4.1.2.25
   Dihydroneopterin → 2-Amino-4-hydroxy-6-hydroxymethyl-7,8-dihydropteridine + glycolaldehyde  (cytosol)
   Genes: 1159094.3.1985_7.peg

16. 2-amino-4-hydroxy-6-hydroxymethyldihydropteridine diphosphokinase, EC 2.7.6.3
   2-Amino-4-hydroxy-6-hydroxymethyl-7,8-dihydropteridine + ATP → 2-Amino-4-hydroxy-6-hydroxymethyl-7,8-dihydropteridine diphosphate + AMP + H+  (cytosol)
   Genes: 1159094.3.1985_7.peg

17. 5-Formethyltetrahydrofolate Cyclo-Ligase, EC 6.3.3.2
   5-formyltetrahydrofolate(2-) + ATP → ADP + 5,10-Methenyltetrahydrofolate + phosphate  (cytosol)
   Genes: PNI0153_RS06530

18. Methylenetetrahydrofolate Dehydrogenase (NADP), EC 1.5.1.5
   5,10-Methylenetetrahydrofolate + NADP+ ⇌ 5,10-Methenyltetrahydrofolate + NADPH  (cytosol)
   Genes: PNI0153_RS04005 and PNI0153_RS04005

19. methylenetetrahydrofolate reductase NADPH2, EC 1.5.1.20
   5-Methyltetrahydrofolate + NADP+ ⇌ 2 H+ + 5,10-Methylenetetrahydrofolate + NADPH  (cytosol)
   Genes: PNI0153_RS05055

20. GTP 7, 8-8, 9-Dihydrolase, EC 3.5.4.16
   GTP + H2O → Formamidopyrimidine nucleoside triphosphate  (cytosol)
   Genes: PNI0153_RS12830

21. Formamidopyrimidine Nucleoside Triphosphate 7, 8-8, 9-Dihydrolase, EC 3.5.4.16
   Formamidopyrimidine nucleoside triphosphate + H2O → 2,5-Diaminopyrimidine nucleoside triphosphate + Formate + H+  (cytosol)
   Genes: PNI0153_RS12830

22. GTP 7, 8-8, 9-Dihydrolase, EC 3.5.4.16
   2,5-Diaminopyrimidine nucleoside triphosphate → 2,5-Diamino-6-(5-triphosphoryl-3,4-trihydroxy-2-oxopentyl)- amino-4-oxopyrimidine  (cytosol)
   Genes: PNI0153_RS12830

23. 2-Amino-4-Hydroxy-6- (Erythro-1, 2, 3-Trihydroxypropyl) Dihydropteridine Triphosphate 7, 8-8, 9-Dihydrolase, EC 3.5.4.16
   7,8-dihydroneopterin 3-triphosphate(4-) + H2O → 2,5-Diamino-6-(5-triphosphoryl-3,4-trihydroxy-2-oxopentyl)- amino-4-oxopyrimidine  (cytosol)
   Genes: PNI0153_RS12830

Subsystem: Folate metabolism